One subsystem of Solarfood_original (AzizBenA/iABA974_SoF1_GEM), a genome-scale metabolic model of an organism or community that the file does not name: 5 reactions and 7 genes.
The model file names no subsystems; reactions are grouped by the subsystem or pathway that their identifiers have in BiGG, VMH, KEGG or MetaCyc, so a group may be only a fragment of its pathway.

reaction | equation | compartment | EC | gene rule | PMID
4HGLSD | L 4 Hydroxyglutamate semialdehyde + H2O + NAD+ ⇌ L erythro 4 Hydroxyglutamate + 2 H+ + NADH | cytosol | 1.2.1.88 | AAFOLC_16295 | -
Glyoxalate carboligase | 2 Glyoxylate + H+ → 2-Hydroxy-3-oxopropanoate + CO2 | cytosol | 4.1.1.47 | AAFOLC_21810 | -
Glycerate kinase | ATP + (R)-Glycerate → 3-Phospho-D-glycerate + ADP + H+ | cytosol | 2.7.1.31 | AAFOLC_20300 | -
Glycolate dehydrogenase (NAD) | Glyoxylate + H+ + NADH → Glycolate + NAD+ | cytosol | 1.1.1.26, 1.1.1.29, 1.1.1.79 | AAFOLC_09670 or AAFOLC_13635 or AAFOLC_20345 | -
Glycolate dehydrogenase (NADP) | Glyoxylate + H+ + NADPH → Glycolate + NADP+ | cytosol | 1.1.1.79 | AAFOLC_03860 or AAFOLC_09670 or AAFOLC_20345 | -

Subsystem: Glyoxylate Metabolism